One subsystem of Lactobacillus spicheri DSM 15429 (Tjmoutinho/Lactobacillus), a genome-scale metabolic model of Levilactobacillus spicheri DSM 15429: 6 reactions and 2 genes.
The model file names no subsystems; reactions are grouped by the subsystem or pathway that their identifiers have in BiGG, VMH, KEGG or MetaCyc, so a group may be only a fragment of its pathway.

1. GTP 8,9-hydrolase, EC 3.5.4.16
   H2O + GTP → Formamidopyrimidine nucleoside triphosphate  (cytosol)
   Genes: 1423805_._4_._peg_._466

2. formamidopyrimidine nucleoside triphosphate amidohydrolase, EC 3.5.4.16
   H2O + Formamidopyrimidine nucleoside triphosphate ⇌ Formate + H+ + 2,5-Diaminopyrimidine nucleoside triphosphate  (cytosol)
   Genes: 1423805_._4_._peg_._466

3. 2,5-Diaminopyrimidine nucleoside triphosphate mutase, EC 3.5.4.16
   2,5-Diaminopyrimidine nucleoside triphosphate ⇌ 2,5-Diamino-6-(5'-triphosphoryl-3',4'-trihydroxy-2'-oxopentyl)- amino-4-oxopyrimidine  (cytosol)
   Genes: 1423805_._4_._peg_._466

4. 2-Amino-4-hydroxy-6-(erythro-1,2,3-trihydroxypropyl) dihydropteridine triphosphate hydrolase, EC 3.5.4.16
   2,5-Diamino-6-(5'-triphosphoryl-3',4'-trihydroxy-2'-oxopentyl)- amino-4-oxopyrimidine → H2O + 7,8-Dihydroneopterin 3'-triphosphate  (cytosol)
   Genes: 1423805_._4_._peg_._466

5. 7,8-dihydropteroate:L-glutamate ligase (ADP-forming), EC 6.3.2.12, 6.3.2.17
   ATP + L-Glutamate + Dihydropteroate → ADP + Phosphate + H+ + Dihydrofolate  (cytosol)
   Genes: 1423805_._4_._peg_._84 and 1423805_._4_._peg_._84

6. Tetrahydrofolate:L-glutamate gamma-ligase (ADP-forming), EC 6.3.2.17
   ATP + L-Glutamate + Tetrahydrofolate → ADP + Phosphate + H+ + THF-L-glutamate  (cytosol)
   Genes: 1423805_._4_._peg_._84 and 1423805_._4_._peg_._84

Subsystem: Folate biosynthesis